Metabolic pathways - Haliotis rubra (blacklip abalone) (part 11 of 12)
KEGG pathway hrj01100
Organism: Haliotis rubra (blacklip abalone) (Eukaryotes > Animals > other Protostomes > Mollusks)
Genes are placed on KEGG's reference pathway by orthology. The organism may not use every step.

## Further reactions
- Arachidonate <=> 5,6-EET. Arachidonate + Oxygen + NADPH + H+ <=> 5,6-EET + NADP+ + H2O (R07052, EC 1.14.14.1). Catalysed by cytochrome P450 family 2 subfamily C: 124262364, 124281202, 124291019; cytochrome P450 family 2 subfamily J: 124261308, 124267336, 124267348, 124279341, 124281198, 124281746, 124290622, 124290663, 124291032, 124291033, 124291034.
- Prostaglandin D2 <=> Prostaglandin H2. Prostaglandin H2 <=> Prostaglandin D2 (R02266, EC 5.3.99.2). Catalysed by prostaglandin-H2 D-isomerase / glutathione transferase: 124283236, 124283238, 124283240, 124283247, 124283248, 124283250, 124283252, 124283259, 124283264, 124287807, 124287808, 124287810, 124287811, 124287815, 124287827, 124287828.
- Thromboxane A2 <=> Prostaglandin H2. Prostaglandin H2 <=> Thromboxane A2 (R02268, EC 5.3.99.5). Catalysed by thromboxane-A synthase: 124264467.
- Nicotinamide-beta-riboside <=> Nicotinamide. Nicotinamide-beta-riboside + Orthophosphate <=> Nicotinamide + alpha-D-Ribose 1-phosphate (R02294, EC 2.4.2.1). Catalysed by purine-nucleoside phosphorylase: 124259353, 124279410.
- Nicotinamide-beta-riboside <=> Nicotinamide D-ribonucleotide. Nicotinamide D-ribonucleotide + H2O <=> Nicotinamide-beta-riboside + Orthophosphate (R02323, EC 3.1.3.5). Catalysed by 5'-nucleotidase: 124274363, 124283481, 124284075, 124290725; 5'-nucleotidase: 124254588, 124266166, 124282548, 124282565, 124283018, 124283041, 124283048, 124283141.
- Nicotinamide D-ribonucleotide <=> NAD+. NAD+ + H2O <=> AMP + Nicotinamide D-ribonucleotide (R00103, EC 3.6.1.22). Catalysed by NAD+ diphosphatase: 124285925.
- Nicotinamide D-ribonucleotide <=> NAD+. ATP + Nicotinamide D-ribonucleotide <=> Diphosphate + NAD+ (R00137, EC 2.7.7.1, 2.7.7.18). Catalysed by nicotinamide mononucleotide adenylyltransferase: 124279493.
- Nicotinamide D-ribonucleotide <=> Nicotinamide. Nicotinamide D-ribonucleotide + Diphosphate <=> Nicotinamide + 5-Phospho-alpha-D-ribose 1-diphosphate (R01271, EC 2.4.2.12). Catalysed by nicotinamide phosphoribosyltransferase: 124270201.
- Nicotinamide-beta-riboside <=> Nicotinamide D-ribonucleotide. ATP + Nicotinamide-beta-riboside <=> ADP + Nicotinamide D-ribonucleotide (R02324, EC 2.7.1.22). Catalysed by nicotinamide/nicotinate riboside kinase: 124282445.
- Bilirubin <=> Bilirubin beta-diglucuronide. 2 UDP-glucuronate + Bilirubin <=> 2 UDP + Bilirubin beta-diglucuronide (R02389, EC 2.4.1.17). Catalysed by glucuronosyltransferase: 124254159, 124254160, 124254161, 124254162, 124254167, 124254171, 124254182, 124254190, 124266450, 124266844, 124272475, 124272887, 124292152.
- Bilirubin <=> Biliverdin. Bilirubin + NAD+ <=> Biliverdin + NADH + H+ (R02391, EC 1.3.1.24). Catalysed by biliverdin reductase: 124269493; biliverdin reductase / flavin reductase: 124291888.
- Bilirubin <=> Biliverdin. Bilirubin + NADP+ <=> Biliverdin + NADPH + H+ (R02393, EC 1.3.1.24). Catalysed by biliverdin reductase: 124269493; biliverdin reductase / flavin reductase: 124291888.
- L-Rhamnonate <=> 2-Dehydro-3-deoxy-L-rhamnonate. L-Rhamnonate <=> 2-Dehydro-3-deoxy-L-rhamnonate + H2O (R03774, EC 4.2.1.90). Catalysed by L-rhamnonate dehydratase: 124276287.
- Cysteamine <=> Hypotaurine. Cysteamine + Oxygen <=> Hypotaurine (R02467, EC 1.13.11.19). Catalysed by cysteamine dioxygenase: 124267542, 124284827.
- Deoxycytidine <=> Deoxyuridine. Deoxycytidine + H2O <=> Deoxyuridine + Ammonia (R02485, EC 3.5.4.5). Catalysed by cytidine deaminase: 124265874, 124265899, 124271338, 124271403, 124287210.
- Deoxyuridine <=> dUMP. ATP + Deoxyuridine <=> ADP + dUMP (R02099, EC 2.7.1.21). Catalysed by thymidine kinase: 124254248, 124263861, 124268191, 124277967, 124282270.
- Deoxyuridine <=> dUMP. dUMP + H2O <=> Deoxyuridine + Orthophosphate (R02102, EC 3.1.3.5, 3.1.3.89). Catalysed by 5'-nucleotidase: 124274363, 124283481, 124284075, 124290725; 5'-deoxynucleotidase: 124278106; 5'-nucleotidase: 124254588, 124266166, 124282548, 124282565, 124283018, 124283041, 124283048, 124283141.
- Deoxyuridine <=> Uracil. Deoxyuridine + Orthophosphate <=> Uracil + 2-Deoxy-D-ribose 1-phosphate (R02484, EC 2.4.2.3, 2.4.2.4, 2.4.2.1). Catalysed by uridine phosphorylase: 124262655, 124291319, 124291354, 124291364; thymidine phosphorylase: 124268468; purine-nucleoside phosphorylase: 124259353, 124279410.
- Cinnamoyl-CoA <=> trans-Cinnamate. ATP + trans-Cinnamate + CoA <=> AMP + Diphosphate + Cinnamoyl-CoA (R02255, EC 6.2.1.12). Catalysed by 4-coumarate--CoA ligase: 124258574, 124262082, 124270699, 124283701, 124283702, 124287379, 124287394.
- (R)-Lactaldehyde <=> Methylglyoxal. (R)-Lactaldehyde + NAD+ <=> Methylglyoxal + NADH + H+ (R02527, EC 1.1.1.79). Catalysed by glyoxylate/hydroxypyruvate reductase: 124271350, 124271352, 124271877, 124283104, 124284910.
- (R)-S-Lactoylglutathione <=> Methylglyoxal. (R)-S-Lactoylglutathione <=> Glutathione + Methylglyoxal (R02530, EC 4.4.1.5). Catalysed by lactoylglutathione lyase: 124261517.
- Prostaglandin F2alpha <=> Prostaglandin E2. Prostaglandin F2alpha + NADP+ <=> Prostaglandin E2 + NADPH + H+ (R02581, EC 1.1.1.184, 1.1.1.189). Catalysed by carbonyl reductase 1: 124261748, 124263526, 124268778, 124274024, 124276034, 124276035, 124276069, 124276070; carbonyl reductase 3: 124268777.
- Prostaglandin E2 <=> Prostaglandin H2. Prostaglandin H2 <=> Prostaglandin E2 (R02265, EC 5.3.99.3). Catalysed by microsomal prostaglandin-E synthase 2: 124278829; cytosolic prostaglandin-E synthase: 124266182.
- N-Trimethyl-2-aminoethylphosphonate <=> CMP-N-trimethyl-2-aminoethylphosphonate. CTP + N-Trimethyl-2-aminoethylphosphonate <=> Diphosphate + CMP-N-trimethyl-2-aminoethylphosphonate (R02590, EC 2.7.7.15). Catalysed by choline-phosphate cytidylyltransferase: 124259890.
- CMP-N-trimethyl-2-aminoethylphosphonate <=> Diacylglyceryl-N-trimethyl-2-aminoethylphosphonate. CMP-N-trimethyl-2-aminoethylphosphonate + 1,2-Diacyl-sn-glycerol <=> CMP + Diacylglyceryl-N-trimethyl-2-aminoethylphosphonate (R04922, EC 2.7.8.2). Catalysed by choline/ethanolamine phosphotransferase: 124288320.
- beta-D-Fructose 2,6-bisphosphate <=> beta-D-Fructose 6-phosphate. beta-D-Fructose 2,6-bisphosphate + H2O <=> beta-D-Fructose 6-phosphate + Orthophosphate (R02731, EC 3.1.3.46). Catalysed by 6-phosphofructo-2-kinase / fructose-2,6-biphosphatase 3: 124288601; fructose-2,6-bisphosphatase: 124292478.
- beta-D-Fructose 6-phosphate <=> alpha-D-Glucose 6-phosphate. alpha-D-Glucose 6-phosphate <=> beta-D-Fructose 6-phosphate (R02740, EC 5.3.1.9). Catalysed by glucose-6-phosphate isomerase: 124282929.
- 2-Deoxy-D-ribose 1-phosphate <=> 2-Deoxy-D-ribose 5-phosphate (R02749, EC 5.4.2.7). Catalysed by phosphoglucomutase / phosphopentomutase: 124271916.
- 2-Deoxy-D-ribose 5-phosphate <=> D-Glyceraldehyde 3-phosphate. 2-Deoxy-D-ribose 5-phosphate <=> D-Glyceraldehyde 3-phosphate + Acetaldehyde (R01066, EC 4.1.2.4). Catalysed by deoxyribose-phosphate aldolase: 124256454.
- 2-Deoxy-D-ribose 5-phosphate <=> Deoxyribose. 2-Deoxy-D-ribose 5-phosphate + ADP <=> Deoxyribose + ATP (R02750, EC 2.7.1.15). Catalysed by ribokinase: 124260884.
- P1,P4-Bis(5'-xanthosyl) tetraphosphate <=> XTP. P1,P4-Bis(5'-xanthosyl) tetraphosphate + H2O <=> XTP + Xanthosine 5'-phosphate (R02805, EC 3.6.1.17). Catalysed by bis(5'-nucleosidyl)-tetraphosphatase: 124289006.
- XTP <=> Xanthosine 5'-phosphate. XTP + H2O <=> Xanthosine 5'-phosphate + Diphosphate (R02720, EC 3.6.1.66). Catalysed by XTP/dITP diphosphohydrolase: 124263986.
- 5-Hydroxyindoleacetaldehyde <=> Serotonin. Serotonin + H2O + Oxygen <=> 5-Hydroxyindoleacetaldehyde + Ammonia + Hydrogen peroxide (R02908, EC 1.4.3.4). Catalysed by monoamine oxidase: 124253219, 124256345, 124256349, 124269312, 124269338, 124269339, 124270337, 124277133, 124283389, 124288115.
- Pantetheine <=> Pantetheine 4'-phosphate. ATP + Pantetheine <=> ADP + Pantetheine 4'-phosphate (R02971, EC 2.7.1.33). Catalysed by type II pantothenate kinase: 124267520.
- Pantetheine <=> Pantothenate. Pantetheine + H2O <=> Pantothenate + Cysteamine (R02973, EC 3.5.1.92). Catalysed by pantetheine hydrolase: 124257501, 124262810, 124279646.
- Leukotriene B4 <=> Leukotriene A4. Leukotriene A4 + H2O <=> Leukotriene B4 (R03057, EC 3.3.2.6). Catalysed by leukotriene-A4 hydrolase: 124254677.
- Leukotriene A4 <=> 5(S)-HPETE. 5(S)-HPETE <=> Leukotriene A4 + H2O (R03058, EC 1.13.11.34). Catalysed by arachidonate 5-lipoxygenase: 124254639, 124259952, 124261755, 124261766, 124285520.
- 5(S)-HPETE <=> Arachidonate. Arachidonate + Oxygen <=> 5(S)-HPETE (R01595, EC 1.13.11.34). Catalysed by arachidonate 5-lipoxygenase: 124254639, 124259952, 124261755, 124261766, 124285520.
- 5(S)-HPETE <=> 5(S)-HETE. 2 Glutathione + 5(S)-HPETE <=> Glutathione disulfide + 5(S)-HETE + H2O (R07034, EC 1.11.1.12). Catalysed by phospholipid-hydroperoxide glutathione peroxidase: 124255688, 124255701.
- 4-Trimethylammoniobutanal <=> 4-Trimethylammoniobutanoate. 4-Trimethylammoniobutanal + NAD+ + H2O <=> 4-Trimethylammoniobutanoate + NADH + H+ (R03283, EC 1.2.1.3, 1.2.1.47). Catalysed by aldehyde dehydrogenase (NAD+): 124253059, 124262282, 124266422, 124267498, 124288952; aldehyde dehydrogenase family 9 member A1: 124264878; aldehyde dehydrogenase family 7 member A1: 124268093.
- 4-Trimethylammoniobutanoate <=> Carnitine. 4-Trimethylammoniobutanoate + 2-Oxoglutarate + Oxygen <=> Carnitine + Succinate + CO2 (R02397, EC 1.14.11.1). Catalysed by gamma-butyrobetaine dioxygenase: 124272863, 124272870, 124272871, 124283682.
- Pseudouridine <=> Pseudouridine 5'-phosphate. ATP + Pseudouridine <=> ADP + Pseudouridine 5'-phosphate (R03315, EC 2.7.1.83). Catalysed by pseudouridylate synthase / pseudouridine kinase: 124291039.
- Protein lysine <=> Procollagen 5-hydroxy-L-lysine. Protein lysine + 2-Oxoglutarate + Oxygen <=> Procollagen 5-hydroxy-L-lysine + Succinate + CO2 (R03376, EC 1.14.11.4). Catalysed by lysyl hydroxylase/galactosyltransferase/glucosyltransferase: 124279706.
- Procollagen 5-hydroxy-L-lysine <=> 5-(D-Galactosyloxy)-L-lysine-procollagen. UDP-alpha-D-galactose + Procollagen 5-hydroxy-L-lysine <=> UDP + 5-(D-Galactosyloxy)-L-lysine-procollagen (R03380, EC 2.4.1.50). Catalysed by collagen beta-1,O-galactosyltransferase: 124275907; lysyl hydroxylase/galactosyltransferase/glucosyltransferase: 124279706.
- L-Hydroxylysine <=> 5-Phosphooxy-L-lysine. GTP + L-Hydroxylysine <=> GDP + 5-Phosphooxy-L-lysine (R03378, EC 2.7.1.81). Catalysed by hydroxylysine kinase: 124253422, 124267295, 124267309, 124267310, 124271526, 124285588.
- N6,N6,N6-Trimethyl-L-lysine <=> (3S)-3-Hydroxy-N6,N6,N6-trimethyl-L-lysine. N6,N6,N6-Trimethyl-L-lysine + 2-Oxoglutarate + Oxygen <=> (3S)-3-Hydroxy-N6,N6,N6-trimethyl-L-lysine + Succinate + CO2 (R03451, EC 1.14.11.8). Catalysed by trimethyllysine dioxygenase: 124285314.
- 1D-myo-Inositol 3,4,5,6-tetrakisphosphate <=> 1D-myo-Inositol 1,3,4,5,6-pentakisphosphate. ATP + 1D-myo-Inositol 3,4,5,6-tetrakisphosphate <=> ADP + 1D-myo-Inositol 1,3,4,5,6-pentakisphosphate (R03479, EC 2.7.1.134). Catalysed by inositol-1,3,4-trisphosphate 5/6-kinase / inositol-tetrakisphosphate 1-kinase: 124279382.
- Phylloquinone <=> Vitamin K1 epoxide. Phylloquinone + Oxidized dithiothreitol + H2O <=> Vitamin K1 epoxide + Dithiothreitol (R03511, EC 1.17.4.4). Catalysed by vitamin-K-epoxide reductase (warfarin-sensitive): 124286966, 124286967.
- Vitamin K1 epoxide <=> Phylloquinol. Gla protein + Vitamin K1 epoxide + H2O <=> Gla protein precursor + Phylloquinol + CO2 + Oxygen (R05144, EC 4.1.1.90). Catalysed by vitamin K-dependent gamma-carboxylase: 124278444, 124281086.
- 2-Hydroxyglutarate <=> 2-Oxoglutarate. 2-Hydroxyglutarate + FAD <=> 2-Oxoglutarate + FADH2 (R03534, EC 1.1.99.2). Catalysed by 2-hydroxyglutarate dehydrogenase: 124289690.
- Carbamate <=> Carbamoyl phosphate. ATP + Carbamate <=> ADP + Carbamoyl phosphate (R01395, EC 6.3.5.5). Catalysed by carbamoyl-phosphate synthase / aspartate carbamoyltransferase / dihydroorotase: 124262101.
- L-Selenocysteine <=> L-Alanine + Hydrogen selenide. L-Selenocysteine + Reduced acceptor <=> Hydrogen selenide + L-Alanine + Acceptor (R03599, EC 4.4.1.16). Catalysed by selenocysteine lyase: 124271878.
- Hydrogen selenide <=> Selenophosphoric acid. ATP + Hydrogen selenide + H2O <=> AMP + Selenophosphoric acid + Orthophosphate (R03595, EC 2.7.9.3). Catalysed by selenide, water dikinase: 124291217.
- Selenophosphoric acid <=> L-Selenocysteinyl-tRNA(Sec). O-Phosphoseryl-tRNA(Sec) + Selenophosphoric acid + H2O <=> L-Selenocysteinyl-tRNA(Sec) + 2 Orthophosphate (R08224, EC 2.9.1.2). Catalysed by O-phospho-L-seryl-tRNASec:L-selenocysteinyl-tRNA synthase: 124271666.
- Linoleate <=> Phosphatidylcholine. Phosphatidylcholine + H2O <=> 1-Acyl-sn-glycero-3-phosphocholine + Linoleate (R07064, EC 3.1.1.4). Catalysed by secretory phospholipase A2: 124253753, 124274029, 124276636, 124284889; phospholipase B1, membrane-associated: 124286166; cytosolic phospholipase A2: 124259172, 124271084; calcium-independent phospholipase A2: 124270551, 124282138; HRAS-like suppressor 3: 124255115, 124255122, 124265554, 124266530, 124267787, 124267788, 124269837, 124269846, 124269858, 124269868, 124269890, 124274722, 124274724, 124284494, 124284531, 124290866, 124290870.
- Glutaminyl-tRNA <=> L-Glutamine. ATP + L-Glutamine + tRNA(Gln) <=> AMP + Diphosphate + Glutaminyl-tRNA (R03652, EC 6.1.1.18). Catalysed by glutaminyl-tRNA synthetase: 124279609.
- 5,6-Dihydroxyindole <=> Indole-5,6-quinone. 2 5,6-Dihydroxyindole + Oxygen <=> 2 Indole-5,6-quinone + 2 H2O (R04884, EC 1.14.18.1). Catalysed by tyrosinase: 124268408.
- 2-Dehydro-3-deoxy-L-fuconate <=> L-Fuconate. L-Fuconate <=> 2-Dehydro-3-deoxy-L-fuconate + H2O (R03688, EC 4.2.1.68). Catalysed by L-fuconate dehydratase: 124253690, 124253724.
- Aminoacetone <=> Methylglyoxal. Aminoacetone + H2O + Oxygen <=> Methylglyoxal + Ammonia + Hydrogen peroxide (R02529, EC 1.4.3.4). Catalysed by monoamine oxidase: 124253219, 124256345, 124256349, 124269312, 124269338, 124269339, 124270337, 124277133, 124283389, 124288115.
- Linoleoyl-CoA <=> gamma-Linolenoyl-CoA. Linoleoyl-CoA + 2 Ferrocytochrome b5 + Oxygen + 2 H+ <=> gamma-Linolenoyl-CoA + 2 Ferricytochrome b5 + 2 H2O (R03814, EC 1.14.19.3). Catalysed by acyl-CoA 6-desaturase (Delta-6 desaturase): 124253964, 124284977.
- Phylloquinone <=> Phylloquinol. Phylloquinone + NADH + H+ <=> Phylloquinol + NAD+ (R03816, EC 1.6.5.2). Catalysed by NAD(P)H dehydrogenase (quinone): 124273699, 124273781, 124287961.
- Tryparedoxin <=> Tryparedoxin disulfide. 2'-Deoxyribonucleoside diphosphate + Tryparedoxin disulfide + H2O <=> Ribonucleoside diphosphate + Tryparedoxin (R08363, EC 1.17.4.1). Catalysed by ribonucleoside-diphosphate reductase subunit M1: 124253895; ribonucleoside-diphosphate reductase subunit M2: 124285857.
- Protein lysine <=> Protein N6-methyl-L-lysine. Protein lysine + S-Adenosyl-L-methionine <=> Protein N6-methyl-L-lysine + S-Adenosyl-L-homocysteine (R03875, EC 2.1.1.354, 2.1.1.355, 2.1.1.356, 2.1.1.357, 2.1.1.359, 2.1.1.360, 2.1.1.361, 2.1.1.367, 2.1.1.60). Catalysed by [histone H3]-lysine9 N-methyltransferase (ecotropic virus integration site 1 protein): 124271401; [histone H3]-lysine4 N-trimethyltransferase ASH1L: 124284568; [histone H3]-lysine4 N-trimethyltransferase MLL1: 124280812; [histone H3]-lysine4 N-trimethyltransferase MLL3: 124278666; [histone H3]-lysine4 N-trimethyltransferase MLL5: 124258607; [histone H3]-lysine9 N-trimethyltransferase SUV39H: 124289035; [histone H3]-lysine9 N-trimethyltransferase EHMT: 124269370, 124291244; [histone H3]-lysine4 N-trimethyltransferase SETD1: 124259439; [histone H3]-lysine36 N-trimethyltransferase: 124264750; [histone H3]-lysine36 N-dimethyltransferase NSD2: 124281930; [histone H3]-lysine4/36 N-trimethyltransferase SMYD: 124257534; [histone H3]-lysine79 N-trimethyltransferase: 124284037; [histone H4]-lysine20 N-methyltransferase SETD8: 124272407, 124276593; [histone H3]-lysine27 N-trimethyltransferase EZH2: 124262532; [histone H3]-lysine36 N-dimethyltransferase SETMAR: 124270171; calmodulin-lysine N-methyltransferase: 124273667; [histone H3]-lysine4 N-trimethyltransferase PRDM7/9: 124274746, 124280852.
- Protein N6-methyl-L-lysine <=> Protein N6,N6-dimethyl-L-lysine. S-Adenosyl-L-methionine + Protein N6-methyl-L-lysine <=> S-Adenosyl-L-homocysteine + Protein N6,N6-dimethyl-L-lysine (R04866, EC 2.1.1.354, 2.1.1.355, 2.1.1.356, 2.1.1.357, 2.1.1.359, 2.1.1.360, 2.1.1.362, 2.1.1.60). Catalysed by [histone H3]-lysine4 N-trimethyltransferase ASH1L: 124284568; [histone H3]-lysine4 N-trimethyltransferase MLL1: 124280812; [histone H3]-lysine4 N-trimethyltransferase MLL3: 124278666; [histone H3]-lysine4 N-trimethyltransferase MLL5: 124258607; [histone H3]-lysine9 N-trimethyltransferase SUV39H: 124289035; [histone H3]-lysine9 N-trimethyltransferase EHMT: 124269370, 124291244; [histone H3]-lysine4 N-trimethyltransferase SETD1: 124259439; [histone H3]-lysine36 N-trimethyltransferase: 124264750; [histone H3]-lysine36 N-dimethyltransferase NSD2: 124281930; [histone H3]-lysine4/36 N-trimethyltransferase SMYD: 124257534; [histone H3]-lysine79 N-trimethyltransferase: 124284037; [histone H4]-N-methyl-L-lysine20 N-methyltransferase: 124286750; [histone H3]-lysine27 N-trimethyltransferase EZH2: 124262532; [histone H3]-lysine36 N-dimethyltransferase SETMAR: 124270171; calmodulin-lysine N-methyltransferase: 124273667; [histone H3]-lysine4 N-trimethyltransferase PRDM7/9: 124274746, 124280852.
- Protein N6,N6-dimethyl-L-lysine <=> Protein N6,N6,N6-trimethyl-L-lysine. S-Adenosyl-L-methionine + Protein N6,N6-dimethyl-L-lysine <=> S-Adenosyl-L-homocysteine + Protein N6,N6,N6-trimethyl-L-lysine (R04867, EC 2.1.1.354, 2.1.1.355, 2.1.1.356, 2.1.1.359, 2.1.1.360, 2.1.1.366, 2.1.1.60). Catalysed by [histone H3]-lysine4 N-trimethyltransferase ASH1L: 124284568; [histone H3]-lysine4 N-trimethyltransferase MLL1: 124280812; [histone H3]-lysine4 N-trimethyltransferase MLL3: 124278666; [histone H3]-lysine4 N-trimethyltransferase MLL5: 124258607; [histone H3]-lysine9 N-trimethyltransferase SUV39H: 124289035; [histone H3]-lysine9 N-trimethyltransferase EHMT: 124269370, 124291244; [histone H3]-N6,N6-dimethyl-lysine9 N-methyltransferase: 124288313; [histone H3]-lysine4 N-trimethyltransferase SETD1: 124259439; [histone H3]-lysine36 N-trimethyltransferase: 124264750; [histone H3]-lysine36 N-dimethyltransferase NSD2: 124281930; [histone H3]-lysine4/36 N-trimethyltransferase SMYD: 124257534; [histone H3]-lysine79 N-trimethyltransferase: 124284037; [histone H3]-lysine27 N-trimethyltransferase EZH2: 124262532; calmodulin-lysine N-methyltransferase: 124273667; [histone H3]-lysine4 N-trimethyltransferase PRDM7/9: 124274746, 124280852.
- Glutaminyl-tRNA <=> L-Glutamyl-tRNA(Gln). Glutaminyl-tRNA + L-Glutamate + Orthophosphate + ADP <=> L-Glutamyl-tRNA(Gln) + L-Glutamine + ATP + H2O (R03905, EC 6.3.5.7). Catalysed by aspartyl-tRNA(Asn)/glutamyl-tRNA(Gln) amidotransferase subunit A: 124279827; aspartyl-tRNA(Asn)/glutamyl-tRNA(Gln) amidotransferase subunit B: 124259709; aspartyl-tRNA(Asn)/glutamyl-tRNA(Gln) amidotransferase subunit C: 124280840.
- 3-Hydroxyisovaleryl-CoA <=> 3-Methylcrotonyl-CoA. 3-Hydroxyisovaleryl-CoA <=> 3-Methylcrotonyl-CoA + H2O (R04137, EC 4.2.1.17). Catalysed by enoyl-CoA hydratase: 124277943; enoyl-CoA hydratase / 3-hydroxyacyl-CoA dehydrogenase / 3,2-trans-enoyl-CoA isomerase: 124258930; enoyl-CoA hydratase / long-chain 3-hydroxyacyl-CoA dehydrogenase: 124279900.
- 2-Acyl-1-alkyl-sn-glycero-3-phosphate <=> 1-Alkyl-2-acylglycerol. 2-Acyl-1-alkyl-sn-glycero-3-phosphate + H2O <=> 1-Alkyl-2-acylglycerol + Orthophosphate (R04162, EC 3.1.3.4). Catalysed by phospholipid phosphatase: 124256183, 124256184, 124259585, 124260105, 124281800, 124281802, 124281803, 124292513.
- Globoside <=> alpha-D-Galactosyl-(1->4)-beta-D-galactosyl-(1->4)-beta-D-glucosyl-(1<->1)-ceramide. alpha-D-Galactosyl-(1->4)-beta-D-galactosyl-(1->4)-beta-D-glucosyl-(1<->1)-ceramide + N-Acetyl-D-galactosamine <=> Globoside + H2O (R04184, EC 3.2.1.52). Catalysed by hexosaminidase: 124252701, 124253196, 124255404, 124259963, 124267395, 124267697, 124268054, 124280272.
- (2S,3S)-3-Hydroxy-2-methylbutanoyl-CoA <=> 2-Methylacetoacetyl-CoA. (2S,3S)-3-Hydroxy-2-methylbutanoyl-CoA + NAD+ <=> 2-Methylacetoacetyl-CoA + NADH + H+ (R04203, EC 1.1.1.178, 1.1.1.35). Catalysed by 3-hydroxyacyl-CoA dehydrogenase: 124291787; enoyl-CoA hydratase / 3-hydroxyacyl-CoA dehydrogenase / 3,2-trans-enoyl-CoA isomerase: 124258930; 3-hydroxyacyl-CoA dehydrogenase / 3-hydroxy-2-methylbutyryl-CoA dehydrogenase: 124253271.
- (2S,3S)-3-Hydroxy-2-methylbutanoyl-CoA <=> 2-Methylbut-2-enoyl-CoA. (2S,3S)-3-Hydroxy-2-methylbutanoyl-CoA <=> 2-Methylbut-2-enoyl-CoA + H2O (R04204, EC 4.2.1.17). Catalysed by enoyl-CoA hydratase: 124277943; enoyl-CoA hydratase / 3-hydroxyacyl-CoA dehydrogenase / 3,2-trans-enoyl-CoA isomerase: 124258930; enoyl-CoA hydratase / long-chain 3-hydroxyacyl-CoA dehydrogenase: 124279900.
- 2-Methylbut-2-enoyl-CoA <=> (S)-2-Methylbutanoyl-CoA. (S)-2-Methylbutanoyl-CoA + Acceptor <=> 2-Methylbut-2-enoyl-CoA + Reduced acceptor (R03172, EC 1.3.8.1, 1.3.8.5, 1.3.8.7). Catalysed by butyryl-CoA dehydrogenase: 124290705; acyl-CoA dehydrogenase: 124257509; short-chain 2-methylacyl-CoA dehydrogenase: 124274560.
- 2-Aminoethylphosphonate <=> CMP-2-aminoethylphosphonate. CTP + 2-Aminoethylphosphonate <=> Diphosphate + CMP-2-aminoethylphosphonate (R04247, EC 2.7.7.14). Catalysed by ethanolamine-phosphate cytidylyltransferase: 124263206, 124263221.
- CMP-2-aminoethylphosphonate <=> Diacylglyceryl-2-aminoethylphosphonate. CMP-2-aminoethylphosphonate + 1,2-Diacyl-sn-glycerol <=> CMP + Diacylglyceryl-2-aminoethylphosphonate (R04920, EC 2.7.8.1). Catalysed by ethanolaminephosphotransferase: 124253688; choline/ethanolamine phosphotransferase: 124288320.
- trans-3-Hydroxy-L-proline <=> 1-Pyrroline-2-carboxylate. trans-3-Hydroxy-L-proline <=> 1-Pyrroline-2-carboxylate + H2O (R04374, EC 4.2.1.77). Catalysed by trans-L-3-hydroxyproline dehydratase: 124260739.
- O-1-Alk-1-enyl-2-acyl-sn-glycero-3-phosphoethanolamine <=> 1-Alkyl-2-acylglycerophosphoethanolamine. 1-Alkyl-2-acylglycerophosphoethanolamine + 2 Ferrocytochrome b5 + Oxygen + 2 H+ <=> O-1-Alk-1-enyl-2-acyl-sn-glycero-3-phosphoethanolamine + 2 Ferricytochrome b5 + 2 H2O (R04571, EC 1.14.19.77). Catalysed by plasmanylethanolamine desaturase: 124273801.
- O-1-Alk-1-enyl-2-acyl-sn-glycero-3-phosphoethanolamine <=> 1-Alkenyl-2-acylglycerol. O-1-Alk-1-enyl-2-acyl-sn-glycero-3-phosphoethanolamine + CMP <=> 1-Alkenyl-2-acylglycerol + CDP-ethanolamine (R07384, EC 2.7.8.1). Catalysed by ethanolaminephosphotransferase: 124253688; choline/ethanolamine phosphotransferase: 124288320.
- O-1-Alk-1-enyl-2-acyl-sn-glycero-3-phosphoethanolamine <=> 2-Acyl-1-(1-alkenyl)-sn-glycero-3-phosphate. O-1-Alk-1-enyl-2-acyl-sn-glycero-3-phosphoethanolamine + H2O <=> 2-Acyl-1-(1-alkenyl)-sn-glycero-3-phosphate + Ethanolamine (R07385, EC 3.1.4.4). Catalysed by phospholipase D1/2: 124273245; phospholipase D3/4: 124275765, 124275766.
- Phosphatidylinositol-3,4,5-trisphosphate <=> 1-Phosphatidyl-D-myo-inositol 4,5-bisphosphate. Phosphatidylinositol-3,4,5-trisphosphate + H2O <=> 1-Phosphatidyl-D-myo-inositol 4,5-bisphosphate + Orthophosphate (R04513, EC 3.1.3.67). Catalysed by phosphatidylinositol-3,4,5-trisphosphate 3-phosphatase and dual-specificity protein phosphatase PTEN: 124278458.
- Phosphatidylinositol-3,4,5-trisphosphate <=> 1-Phosphatidyl-D-myo-inositol 4,5-bisphosphate. ATP + 1-Phosphatidyl-D-myo-inositol 4,5-bisphosphate <=> ADP + Phosphatidylinositol-3,4,5-trisphosphate (R04545, EC 2.7.1.153). Catalysed by phosphatidylinositol-4,5-bisphosphate 3-kinase catalytic subunit alpha/beta/delta: 124267807, 124267808, 124287241.
- D-Galactosyl-N-acetyl-D-galactosaminyl-(N-acetylneuraminyl)-D-galactosyl-D-glucosylceramide <=> N-Acetyl-D-galactosaminyl-(N-acetylneuraminyl)-D-galactosyl-D-glucosylceramide. D-Galactosyl-N-acetyl-D-galactosaminyl-(N-acetylneuraminyl)-D-galactosyl-D-glucosylceramide + H2O <=> N-Acetyl-D-galactosaminyl-(N-acetylneuraminyl)-D-galactosyl-D-glucosylceramide + D-Galactose (R04633, EC 3.2.1.23). Catalysed by beta-galactosidase: 124273131, 124273148, 124278146.
- N-Acetyl-D-galactosaminyl-(N-acetylneuraminyl)-D-galactosyl-D-glucosylceramide <=> GM3. N-Acetyl-D-galactosaminyl-(N-acetylneuraminyl)-D-galactosyl-D-glucosylceramide + H2O <=> GM3 + N-Acetyl-D-galactosamine (R04586, EC 3.2.1.52). Catalysed by hexosaminidase: 124252701, 124253196, 124255404, 124259963, 124267395, 124267697, 124268054, 124280272.
- 21-Deoxycortisol <=> 11beta-Hydroxyprogesterone. 21-Deoxycortisol + [Oxidized NADPH---hemoprotein reductase] + H2O <=> 11beta-Hydroxyprogesterone + [Reduced NADPH---hemoprotein reductase] + Oxygen (R04852, EC 1.14.14.19). Catalysed by steroid 17alpha-monooxygenase / 17alpha-hydroxyprogesterone deacetylase: 124264060, 124275507.
- 5-Hydroxyindoleacetaldehyde <=> 5-Hydroxyindoleacetate. 5-Hydroxyindoleacetaldehyde + NAD+ + H2O <=> 5-Hydroxyindoleacetate + H+ + NADH (R04903, EC 1.2.1.3). Catalysed by aldehyde dehydrogenase (NAD+): 124253059, 124262282, 124266422, 124267498, 124288952; aldehyde dehydrogenase family 9 member A1: 124264878; aldehyde dehydrogenase family 7 member A1: 124268093.
- 5-Hydroxykynurenamine <=> 4,6-Dihydroxyquinoline. 5-Hydroxykynurenamine + H2O + Oxygen <=> 4,6-Dihydroxyquinoline + Ammonia + Hydrogen peroxide + H2O (R04908, EC 1.4.3.4). Catalysed by monoamine oxidase: 124253219, 124256345, 124256349, 124269312, 124269338, 124269339, 124270337, 124277133, 124283389, 124288115.
- 5-Hydroxykynurenamine <=> 5-Hydroxykynurenine. 5-Hydroxykynurenamine + CO2 <=> 5-Hydroxykynurenine (R04909, EC 4.1.1.28). Catalysed by aromatic-L-amino-acid/L-tryptophan decarboxylase: 124264174, 124270306.
- Se-Methyl-L-selenocysteine <=> Methaneselenol. Se-Methyl-L-selenocysteine + H2O <=> Pyruvate + Ammonia + Methaneselenol (R09366, EC 4.4.1.1, 4.4.1.13). Catalysed by kynurenine---oxoglutarate transaminase / cysteine-S-conjugate beta-lyase / glutamine---phenylpyruvate transaminase: 124257692; cystathionine gamma-lyase: 124260832, 124275238.
- L-Selenocystathionine <=> Selenohomocysteine. L-Selenocystathionine + H2O <=> Selenohomocysteine + Ammonia + Pyruvate (R04941, EC 4.4.1.13). Catalysed by kynurenine---oxoglutarate transaminase / cysteine-S-conjugate beta-lyase / glutamine---phenylpyruvate transaminase: 124257692.
- Selenohomocysteine <=> L-Selenomethionine. Selenohomocysteine + 5-Methyltetrahydropteroyltri-L-glutamate <=> L-Selenomethionine + Tetrahydropteroyltri-L-glutamate (R09365, EC 2.1.1.13). Catalysed by 5-methyltetrahydrofolate--homocysteine methyltransferase: 124273698.
- L-Selenomethionine <=> Methaneselenol. L-Selenomethionine + H2O <=> Methaneselenol + Ammonia + 2-Oxobutanoate (R04770, EC 4.4.1.1). Catalysed by cystathionine gamma-lyase: 124260832, 124275238.
- L-Selenomethionine <=> Selenomethionyl-tRNA(Met). ATP + L-Selenomethionine + tRNA(Met) <=> AMP + Diphosphate + Selenomethionyl-tRNA(Met) (R04773, EC 6.1.1.10). Catalysed by methionyl-tRNA synthetase: 124262457, 124283314.
- D-Urobilinogen <=> Bilirubin beta-diglucuronide. Bilirubin beta-diglucuronide + 2 H2O + 3 Reduced acceptor <=> D-Urobilinogen + 2 D-Glucuronate + 3 Acceptor (R04979, EC 3.2.1.31). Catalysed by beta-glucuronidase: 124260817, 124267908, 124274433, 124277234.
- GA1 <=> GA2. GA1 + H2O <=> GA2 + D-Galactose (R05112, EC 3.2.1.23). Catalysed by beta-galactosidase: 124273131, 124273148, 124278146.
- GA2 <=> Lactosylceramide. GA2 + H2O <=> Lactosylceramide + N-Acetyl-D-galactosamine (R03492, EC 3.2.1.52). Catalysed by hexosaminidase: 124252701, 124253196, 124255404, 124259963, 124267395, 124267697, 124268054, 124280272.
- trans-3-Chloroacrylic acid <=> trans-3-Chloroallyl aldehyde. trans-3-Chloroallyl aldehyde + H2O <=> trans-3-Chloroacrylic acid + 2 H+ (R05237, EC 1.2.1.3). Catalysed by aldehyde dehydrogenase (NAD+): 124253059, 124262282, 124266422, 124267498, 124288952.
- trans-3-Chloroallyl aldehyde <=> trans-3-Chloro-2-propene-1-ol. trans-3-Chloro-2-propene-1-ol + NAD+ <=> trans-3-Chloroallyl aldehyde + NADH + H+ (R05233, EC 1.1.1.1). Catalysed by S-(hydroxymethyl)glutathione dehydrogenase / alcohol dehydrogenase: 124291761.
- cis-3-Chloroacrylic acid <=> cis-3-Chloroallyl aldehyde. cis-3-Chloroallyl aldehyde + H2O <=> cis-3-Chloroacrylic acid + 2 H+ (R05238, EC 1.2.1.3). Catalysed by aldehyde dehydrogenase (NAD+): 124253059, 124262282, 124266422, 124267498, 124288952.
- cis-3-Chloroallyl aldehyde <=> cis-3-Chloro-2-propene-1-ol. cis-3-Chloro-2-propene-1-ol + NAD+ <=> cis-3-Chloroallyl aldehyde + NADH + H+ (R05234, EC 1.1.1.1). Catalysed by S-(hydroxymethyl)glutathione dehydrogenase / alcohol dehydrogenase: 124291761.
- Chloroacetic acid <=> Chloroacetaldehyde. Chloroacetaldehyde + NAD+ + H2O <=> Chloroacetic acid + NADH + H+ (R05286, EC 1.2.1.3). Catalysed by aldehyde dehydrogenase (NAD+): 124253059, 124262282, 124266422, 124267498, 124288952.
- cis-2-Chloro-4-carboxymethylenebut-2-en-1,4-olide <=> 2-Chloromaleylacetate. cis-2-Chloro-4-carboxymethylenebut-2-en-1,4-olide + H2O <=> 2-Chloromaleylacetate (R05511, EC 3.1.1.45). Catalysed by carboxymethylenebutenolidase: 124284622.
- Reduced riboflavin <=> Riboflavin. Reduced riboflavin + NADP+ <=> Riboflavin + NADPH + H+ (R05707, EC 1.5.1.30). Catalysed by biliverdin reductase / flavin reductase: 124291888.
- 1-Phosphatidyl-1D-myo-inositol 3,5-bisphosphate <=> 1-Phosphatidyl-1D-myo-inositol 3-phosphate. ATP + 1-Phosphatidyl-1D-myo-inositol 3-phosphate <=> ADP + 1-Phosphatidyl-1D-myo-inositol 3,5-bisphosphate (R05802, EC 2.7.1.150). Catalysed by 1-phosphatidylinositol-3-phosphate 5-kinase: 124253975.
- Forssman antigen <=> Globoside. H2O + Forssman antigen <=> N-Acetyl-D-galactosamine + Globoside (R05966, EC 3.2.1.49). Catalysed by alpha-N-acetylgalactosaminidase: 124256424, 124256433, 124256435, 124256437, 124256447, 124256448, 124256450, 124280219, 124280221, 124280222, 124280223, 124280224, 124283107, 124283108, 124283138, 124283487.
